Glycolysis / Gluconeogenesis in an organism or community that the file does not name
Subsystem of Automatic model generated with PRIAM (SantosRAC/UNICAMP_RACSMaster), a genome-scale metabolic model of an organism or community that the file does not name. It holds 26 reactions and 35 genes.
The model file names no subsystems; reactions are grouped by the subsystem or pathway that their identifiers have in BiGG, VMH, KEGG or MetaCyc, so a group may be only a fragment of its pathway.

1. ATP:alpha-D-glucose 6-phosphotransferase (RXN-1685)
   alpha-D-Glucose + ATP -> H+ + alpha-D-Glucose 6-phosphate + ADP  (UNK_COMP)
   Genes: evm_model_KI545894_1_144 or evm_model_KI545892_1_278

2. alpha-D-Glucose 6-phosphate ketol-isomerase (GLUCOSE-6-PHOSPHATE-1-EPIMERASE-RXN)
   alpha-D-Glucose 6-phosphate <-> beta-D-Glucose 6-phosphate  (UNK_COMP)
   Genes: evm_model_KI545862_1_315

3. beta-D-Glucose 6-phosphate ketol-isomerase (R03321)
   beta-D-Glucose 6-phosphate <-> beta-D-Fructose 6-phosphate  (UNK_COMP)
   Genes: evm_model_KI545895_1_169

4. 6-phosphofructokinase (R04779)
   beta-D-Fructose 6-phosphate + ATP -> ADP + beta-D-Fructose 1,6-bisphosphate  (UNK_COMP)
   Genes: evm_model_KI545891_1_302

5. D-fructose 1,6-diphosphatase (R04780)
   H2O + beta-D-Fructose 1,6-bisphosphate -> Orthophosphate + beta-D-Fructose 6-phosphate  (UNK_COMP)
   Genes: evm_model_KI545891_1_103

6. RXN-6182 (R02740)
   alpha-D-Glucose 6-phosphate <-> beta-D-Fructose 6-phosphate  (UNK_COMP)
   Genes: evm_model_KI545895_1_169

7. 1,6-Diphosphofructose aldolase (R01070)
   beta-D-Fructose 1,6-bisphosphate <-> Glycerone phosphate + D-Glyceraldehyde 3-phosphate  (UNK_COMP)
   Genes: evm_model_KI545873_1_654

8. D-Glyceraldehyde-3-phosphate ketol-isomerase (R01015)
   D-Glyceraldehyde 3-phosphate <-> Glycerone phosphate  (UNK_COMP)
   Genes: evm_model_KI545893_1_88 or evm_model_KI545892_1_292

9. D-glyceraldehyde 3-phosphate:NADP+ oxidoreductase (R01058)
   D-Glyceraldehyde 3-phosphate + NADP+ + H2O -> 2 H+ + 3-Phospho-D-glycerate + NADPH  (UNK_COMP)
   Genes: evm_model_KI545895_1_186 or evm_model_KI545861_1_41 or evm_model_KI545853_1_28

10. 2-Phospho-D-glycerate 2,3-phosphomutase (R01518)
   2-Phospho-D-glycerate <-> 3-Phospho-D-glycerate  (UNK_COMP)
   Genes: evm_model_KI545868_1_124 or evm_model_KI545864_1_75

11. ATP:3-phospho-D-glycerate 1-phosphotransferase (R01512)
   3-Phospho-D-glycerate + ATP -> 3-Phospho-D-glyceroyl phosphate + ADP  (UNK_COMP)
   Genes: evm_model_KI545857_1_173

12. D-Glyceraldehyde-3-phosphate:NAD+ oxidoreductase(phosphorylating) (R01061)
   Orthophosphate + NAD+ + D-Glyceraldehyde 3-phosphate <-> 3-Phospho-D-glyceroyl phosphate + H+ + NADH  (UNK_COMP)
   Genes: evm_model_KI545884_1_379

13. alpha-D-Glucose 1-phosphate 1,6-phosphomutase (R00959)
   D-Glucose 1-phosphate <-> alpha-D-Glucose 6-phosphate  (UNK_COMP)
   Genes: evm_model_KI545851_1_504

14. Ethanol:NADP+ oxidoreductase (R00746)
   Ethanol + NADP+ -> Acetaldehyde + NADPH + H+  (UNK_COMP)
   Genes: evm_model_KI545894_1_242 or evm_model_KI545851_1_431

15. Acetaldehyde:NAD+ oxidoreductase (R00710)
   Acetaldehyde + H2O + NAD+ -> Acetate + NADH + 2 H+  (UNK_COMP)
   Genes: evm_model_KI545861_1_41 or evm_model_KI545895_1_186 or evm_model_KI545894_1_251

16. Acetaldehyde:NADP+ oxidoreductase (R00711)
   Acetaldehyde + NADP+ + H2O -> Acetate + NADPH + 2 H+  (UNK_COMP)
   Genes: evm_model_KI545894_1_251

17. rxn00544 (R00755)
   Thiamin diphosphate + Acetaldehyde <-> 2-(alpha-Hydroxyethyl)thiamine diphosphate  (UNK_COMP)
   Genes: evm_model_KI545895_1_133

18. 2-(alpha-Hydroxyethyl)thiamine diphosphate:lipoamide (R03270)
   2-(alpha-Hydroxyethyl)thiamine diphosphate + Enzyme N6-(lipoyl)lysine -> Thiamin diphosphate + [Dihydrolipoyllysine-residue acetyltransferase] S-acetyldihydrolipoyllysine  (UNK_COMP)
   Genes: evm_model_KI545863_1_120 or evm_model_KI545861_1_134

19. pyruvate:thiamin diphosphate acetaldehydetransferase (R00014)
   Pyruvate + Thiamin diphosphate -> 2-(alpha-Hydroxyethyl)thiamine diphosphate + CO2  (UNK_COMP)
   Genes: evm_model_KI545854_1_34 or evm_model_KI545893_1_152 or evm_model_KI545895_1_133 or evm_model_KI545863_1_120 or evm_model_KI545861_1_134

20. acetyl-CoA:enzyme N6-(dihydrolipoyl)lysine S-acetyltransferase (R02569)
   Enzyme N6-(dihydrolipoyl)lysine + Acetyl-CoA <-> CoA + [Dihydrolipoyllysine-residue acetyltransferase] S-acetyldihydrolipoyllysine  (UNK_COMP)
   Genes: evm_model_KI545851_1_280 or evm_model_KI545873_1_567

21. Ethanol:NAD+ oxidoreductase (R00754)
   Ethanol + NAD+ -> Acetaldehyde + NADH + H+  (UNK_COMP)
   Genes: evm_model_KI545894_1_242 or evm_model_KI545851_1_431 or evm_model_KI545862_1_452 or evm_model_KI545894_1_221 or evm_model_KI545855_1_17 or evm_model_KI545860_1_51

22. alpha-D-Glucose 1-phosphate 1,6-phosphomutase (R08639)
   D-Glucose 1-phosphate <-> D-Glucose 6-phosphate  (UNK_COMP)
   Genes: evm_model_KI545851_1_504

23. enzyme N6-(dihydrolipoyl)lysine:NAD+ oxidoreductase (R07618)
   NAD+ + Enzyme N6-(dihydrolipoyl)lysine <-> H+ + NADH + Enzyme N6-(lipoyl)lysine  (UNK_COMP)
   Genes: evm_model_KI545884_1_352

24. 2-Phospho-D-glycerate hydro-lyase (R00658)
   2-Phospho-D-glycerate <-> H2O + Phosphoenolpyruvate  (UNK_COMP)
   Genes: evm_model_KI545893_1_32

25. ATP:pyruvate O2-phosphotransferase (R00200)
   Pyruvate + ATP -> ADP + Phosphoenolpyruvate  (UNK_COMP)
   Genes: evm_model_KI545851_1_170

26. ATP:oxaloacetate carboxy-lyase (transphosphorylating) (R00341)
   ATP + Oxaloacetate -> ADP + Phosphoenolpyruvate + CO2  (UNK_COMP)
   Genes: evm_model_KI545858_1_128

Genes: evm_model_KI545894_1_144, evm_model_KI545892_1_278, evm_model_KI545894_1_242, evm_model_KI545851_1_431, evm_model_KI545862_1_315, evm_model_KI545862_1_452, evm_model_KI545894_1_221, evm_model_KI545855_1_17, evm_model_KI545860_1_51, evm_model_KI545861_1_41, evm_model_KI545895_1_186, evm_model_KI545894_1_251, evm_model_KI545853_1_28, evm_model_KI545851_1_504, evm_model_KI545895_1_133, evm_model_KI545884_1_352, evm_model_KI545884_1_379, evm_model_KI545868_1_124, evm_model_KI545864_1_75, evm_model_KI545891_1_103, evm_model_KI545893_1_88, evm_model_KI545892_1_292, evm_model_KI545893_1_32, evm_model_KI545851_1_280, evm_model_KI545873_1_567, evm_model_KI545854_1_34, evm_model_KI545893_1_152, evm_model_KI545863_1_120, evm_model_KI545861_1_134, evm_model_KI545891_1_302, evm_model_KI545895_1_169, evm_model_KI545857_1_173, evm_model_KI545851_1_170, evm_model_KI545873_1_654, evm_model_KI545858_1_128